Path2Models BMID000000141800: Riboflavin metabolism
Organism: Rhodopirellula baltica (strain SH1)
9 reactions and 5 genes.
The model assigns no subsystems; reactions are grouped by the KEGG pathway of their KEGG reaction, so a group may be only a fragment of its pathway. Arrows are two-way because the pipeline did not curate directions.

1. ATP:FMN adenylyltransferase (MNXR55426_i), EC 2.7.7.2
   H(+) + ATP + flavin mononucleotide <=> diphosphate(3-) + FAD  (intracellular)
   Genes: RB8286
   KEGG R00161

2. GTP 7,8-8,9-dihydrolase (diphosphate-forming) (MNXR2835_i), EC 3.5.4.25
   3 H2O + GTP <=> 2 H(+) + diphosphate(3-) + formate + 2,5-diamino-4-hydroxy-6-(5-phosphonatoribosylamino)pyrimidine(3-)  (intracellular)
   Genes: RB12480
   KEGG R00425

3. 2,5-Diamino-6-hydroxy-4-(5-phosphoribosylamino)-pyrimidine 2-aminohydrolase (MNXR1583_i), EC 3.5.4.26
   H(+) + H2O + 2,5-diamino-4-hydroxy-6-(5-phosphonatoribosylamino)pyrimidine(3-) <=> NH4(+) + 5-amino-6-(5-phospho-D-ribosylamino)uracil  (intracellular)
   Genes: RB6126
   KEGG R03459

4. 5-amino-6-(5-phosphoribitylamino)uracil:NADP+ 1'-oxidoreductase (MNXR745_i), EC 1.1.1.193
   H(+) + 5-amino-6-(5-phospho-D-ribosylamino)uracil + NADPH <=> 5-amino-6-(5-phospho-D-ribitylamino)uracil + NADP(+)  (intracellular)
   Genes: RB6126
   KEGG R03458

5. D-ribulose 5-phosphate formate-lyase (L-3,4-dihydroxybutan-2-one 4-phosphate-forming) (MNXR55201_i), EC 4.1.99.12
   H(+) + 1-deoxy-L-glycero-tetrulose 4-phosphate + formate <=> D-ribulose 5-phosphate(2-)  (intracellular)
   Genes: RB12480
   KEGG R07281

6. ATP:riboflavin 5'-phosphotransferase (MNXR55877_i), EC 2.7.1.26
   H(+) + flavin mononucleotide + ADP <=> riboflavin + ATP  (intracellular)
   Genes: RB8286
   KEGG R00549

7. 6,7-Dimethyl-8-(1-D-ribityl)lumazine:6,7-dimethyl-8-(1-D-ribityl)lumazine 2,3-butanediyltransferase (MNXR4584_i), EC 2.5.1.9
   H(+) + riboflavin + 5-amino-6-(D-ribitylamino)uracil <=> H(+) + 2 6,7-dimethyl-8-(1-D-ribityl)lumazine  (intracellular)
   Genes: RB12379
   KEGG R00066

8. 5-amino-6-(D-ribitylamino)uracil butanedionetransferase (MNXR55878_i), EC 2.5.1.78, 2.5.1.9
   H(+) + 6,7-dimethyl-8-(1-D-ribityl)lumazine + 2 H2O + phosphate <=> H(+) + 1-deoxy-L-glycero-tetrulose 4-phosphate + 5-amino-6-(D-ribitylamino)uracil  (intracellular)
   Genes: RB4995
   KEGG R04457

9. CTP:riboflavin 5'-phosphotransferase (MNXR57281_i), EC 2.7.1.161
   H(+) + CDP + flavin mononucleotide <=> riboflavin + CTP(3-)  (intracellular)
   Genes: RB8286
   KEGG R08574

Genes: RB12480, RB8286, RB6126, RB4995, RB12379